# Fructose and mannose metabolism - Planococcus sp. MB-3u-03
KEGG pathway plx00051
Organism: Planococcus sp. MB-3u-03 (Prokaryotes > Bacteria > Bacilli > Planococcus)
Projected from a reference pathway through KEGG orthologs, so not all of it need apply to this organism.
Class: Metabolism > Carbohydrate metabolism

Reactions
* D-Fructose => D-Fructose 6-phosphate. ATP + D-Fructose <=> ADP + D-Fructose 6-phosphate (R00760, EC 2.7.1.4). Catalysed by fructokinase: CW734_13825, CW734_15400, CW734_15535.
* D-Fructose 6-phosphate => D-Fructose 1,6-bisphosphate. ATP + D-Fructose 6-phosphate <=> ADP + D-Fructose 1,6-bisphosphate (R00756, EC 2.7.1.11). Catalysed by 6-phosphofructokinase 1: pfkA (CW734_08005).
* D-Fructose 1,6-bisphosphate => D-Fructose 6-phosphate. D-Fructose 1,6-bisphosphate + H2O <=> D-Fructose 6-phosphate + Orthophosphate (R00762, EC 3.1.3.11). Catalysed by fructose-1,6-bisphosphatase II: glpX (CW734_14330); fructose-1,6-bisphosphatase III: CW734_16920.
* D-Fructose 1,6-bisphosphate <=> D-Glyceraldehyde 3-phosphate. D-Fructose 1,6-bisphosphate <=> Glycerone phosphate + D-Glyceraldehyde 3-phosphate (R01068, EC 4.1.2.13). Catalysed by fructose-bisphosphate aldolase, class I: CW734_05590; fructose-bisphosphate aldolase, class II: fba (CW734_14345).
* D-Glyceraldehyde 3-phosphate <=> Glycerone phosphate (R01015, EC 5.3.1.1). Catalysed by triosephosphate isomerase (TIM): CW734_07040.
* D-Fructose 1-phosphate <=> Glycerone phosphate + D-Glyceraldehyde (R02568, EC 4.1.2.13). Catalysed by fructose-bisphosphate aldolase, class I: CW734_05590; fructose-bisphosphate aldolase, class II: fba.
* D-Fructose 1-phosphate => D-Fructose 1,6-bisphosphate. ATP + D-Fructose 1-phosphate <=> ADP + D-Fructose 1,6-bisphosphate (R13203, EC 2.7.1.56). Catalysed by 1-phosphofructokinase: pfkB (CW734_09990).
* Fructan => D-Fructose. Fructan(n+1) + H2O <=> D-Fructose + Fructan(n) (R00879, EC 3.2.1.80). Catalysed by fructan beta-fructosidase: CW734_15405.
* D-Allose 6-phosphate <=> D-Allulose 6-phosphate (R09030, EC 5.3.1.6). Catalysed by ribose 5-phosphate isomerase B: rpiB (CW734_14290).
* L-Fucose => L-Fucono-1,5-lactone. L-Fucose + NAD+ <=> L-Fucono-1,5-lactone + NADH + H+ (R08926, EC 1.1.1.122). Catalysed by D-threo-aldose 1-dehydrogenase: CW734_05015.
* D-Mannitol 1-phosphate <=> D-Fructose 6-phosphate. D-Mannitol 1-phosphate + NAD+ <=> D-Fructose 6-phosphate + NADH + H+ (R00758, EC 1.1.1.17). Catalysed by mannitol-1-phosphate 5-dehydrogenase: CW734_13385.
